Transport, extracellular in an organism or community that the file does not name
Subsystem of ZS_bin_9_pep (JianfengLiu1/Biohydrogen_GEMs_iMeta), a genome-scale metabolic model of an organism or community that the file does not name. It holds 32 reactions and 11 genes.
The model file names no subsystems; reactions are grouped by the subsystem or pathway that their identifiers have in BiGG, VMH, KEGG or MetaCyc, so a group may be only a fragment of its pathway.

reaction | equation | compartment | EC | gene rule | PMID
ACALDt: Acetaldehyde reversible transport | Acetaldehyde [extracellular space] ⇌ Acetaldehyde [cytosol] | several | - | none (spontaneous) | -
AKGt2r: 2 oxoglutarate reversible transport via symport | 2-Oxoglutarate [extracellular space] + H+ [extracellular space] → 2-Oxoglutarate [cytosol] + H+ [cytosol] | several | - | ZS_bin_9_GM000206 | -
ALAt2r: L alanine reversible transport via proton symport | L-Alanine [extracellular space] + H+ [extracellular space] → L-Alanine [cytosol] + H+ [cytosol] | several | - | ZS_bin_9_GM000882 | -
ALAt4: Alanine-Sodium symporter | L-Alanine [extracellular space] + Sodium [extracellular space] → L-Alanine [cytosol] + Sodium [cytosol] | several | - | ZS_bin_9_GM001171 | -
ASNt4: L-asparagine transport in via sodium symport | L-Asparagine [extracellular space] + Sodium [extracellular space] → L-Asparagine [cytosol] + Sodium [cytosol] | several | - | ZS_bin_9_GM001171 | -
BZt: Benzoate transport (diffusion) | Benzoate [extracellular space] ⇌ Benzoate [cytosol] | several | - | none (spontaneous) | -
CO2t: CO2 transporter via diffusion | CO2 [extracellular space] ⇌ CO2 [cytosol] | several | - | none (spontaneous) | -
CYTDt4: Cytidine transport in via sodium symport | Cytidine [extracellular space] + Sodium [extracellular space] → Cytidine [cytosol] + Sodium [cytosol] | several | - | ZS_bin_9_GM001115 | -
DADNt2: Deoxyadenosine transport in via proton symport | Deoxyadenosine [extracellular space] + H+ [extracellular space] → Deoxyadenosine [cytosol] + H+ [cytosol] | several | - | ZS_bin_9_GM001115 | -
DCYTt2: Deoxycytidine transport in via proton symport | Deoxycytidine [extracellular space] + H+ [extracellular space] → Deoxycytidine [cytosol] + H+ [cytosol] | several | - | ZS_bin_9_GM001115 | -
DURIt2: Deoxyuridine transport in via proton symport | Deoxyuridine [extracellular space] + H+ [extracellular space] → Deoxyuridine [cytosol] + H+ [cytosol] | several | - | ZS_bin_9_GM001115 | -
FE2t: Iron  II  transport | Fe2+ [extracellular space] → Fe2+ [cytosol] | several | - | ZS_bin_9_GM001855 | -
GLCt2: D-glucose transport in via proton symport | D-Glucose [extracellular space] + H+ [extracellular space] → D-Glucose [cytosol] + H+ [cytosol] | several | - | ZS_bin_9_GM000038 or ZS_bin_9_GM001525 | -
GLYt4: Glycine transport via sodium symport | Glycine [extracellular space] + Sodium [extracellular space] → Glycine [cytosol] + Sodium [cytosol] | several | - | ZS_bin_9_GM001171 | -
GUAt: Guanine transport | Guanine [extracellular space] ⇌ Guanine [cytosol] | several | - | ZS_bin_9_GM000170 | -
H2Ot: H2O transport via diffusion | H2O [extracellular space] ⇌ H2O [cytosol] | several | - | ZS_bin_9_GM001525 (can also be spontaneous) | -
Kt2r: Potassium reversible transport  via proton symport | H+ [extracellular space] + Potassium [extracellular space] → H+ [cytosol] + Potassium [cytosol] | several | - | ZS_bin_9_GM000298 | -
LCTSt: Lactose transport via proton symport | H+ [extracellular space] + Lactose [extracellular space] → H+ [cytosol] + Lactose [cytosol] | several | - | - | -
NAt: Sodium transport (uniport) | Sodium [extracellular space] → Sodium [cytosol] | several | - | ZS_bin_9_GM001525 | -
NAt3_1: Sodium proton antiporter  HNA is 11 | H+ [extracellular space] + Sodium [cytosol] → H+ [cytosol] + Sodium [extracellular space] | several | - | ZS_bin_9_GM000114 | -
NH4t: Ammonia reversible transport | Ammonium [extracellular space] ⇌ Ammonium [cytosol] | several | - | ZS_bin_9_GM001729 | -
THMDt4: Thymidine transport in via sodium symport | Sodium [extracellular space] + Thymidine [extracellular space] → Sodium [cytosol] + Thymidine [cytosol] | several | - | ZS_bin_9_GM001115 | -
THMt2: Thiamine transport in via proton symport | H+ [extracellular space] + Thiamin [extracellular space] → H+ [cytosol] + Thiamin [cytosol] | several | - | - | -
THYMt: Thymine reversible transport via facilated diffusion | Thymine [extracellular space] ⇌ Thymine [cytosol] | several | - | ZS_bin_9_GM000170 | -
URAt: Uracil transport via facilated diffusion | Uracil [extracellular space] ⇌ Uracil [cytosol] | several | - | ZS_bin_9_GM000170 | -
UREAt: Urea transport via facilitate diffusion | Urea [extracellular space] ⇌ Urea [cytosol] | several | - | ZS_bin_9_GM001525 | -
URIt2: Uridine transport in via proton symport | H+ [extracellular space] + Uridine [extracellular space] → H+ [cytosol] + Uridine [cytosol] | several | - | ZS_bin_9_GM001115 | -
Boundary reactions, extracellular space, both ways: Glycolaldehyde; Nicotinamide; Octadecenoate (n-C18:1); Protoheme; D-Xylose.

Genes: ZS_bin_9_GM000206, ZS_bin_9_GM000882, ZS_bin_9_GM001171, ZS_bin_9_GM001115, ZS_bin_9_GM001855, ZS_bin_9_GM000038, ZS_bin_9_GM001525, ZS_bin_9_GM000170, ZS_bin_9_GM000298, ZS_bin_9_GM000114, ZS_bin_9_GM001729